One subsystem of Model Exported from COBRA Toolbox (hongzhonglu/yeast_GEM_multi_omics_analysis), a genome-scale metabolic model of Saccharomyces cerevisiae S288C: 10 reactions and 20 genes.

reaction | equation | compartment | EC | gene rule | PMID
alpha 1,2-mannosyltransferase | beta-D-mannosyldiacetylchitobiosyldiphosphodolichol + GDP-alpha-D-mannose + H+ → alpha-D-mannosyl-beta-D-mannosyldiacetylchitobiosyldiphosphodolichol + GDP | cytoplasm | - | KTR4 [YBR199W] or KTR3 [YBR205W] or KRE2 [YDR483W] or YUR1 [YJL139C] or KTR2 [YKR061W] or KTR5 [YNL029C] or KTR1 [YOR099W] or KTR6 [YPL053C] | -
dolichyl-phosphate D-mannosyltransferase | dolichyl phosphate + GDP-alpha-D-mannose → dolichyl D-mannosyl phosphate + GDP + H+ | cytoplasm | - | DPM1 [YPR183W] | -
dolichyl-phosphate-mannose--protein mannosyltransferase | dolichyl D-mannosyl phosphate → dolichyl phosphate + mannan | cytoplasm | - | (PMT2 [YAL023C] and PMT1 [YDL095W]) or PMT5 [YDL093W] or PMT4 [YJR143C] or PMT3 [YOR321W] | -
UDP-N-acetyl-D-glucosamine:dolichyl-phosphate N-acetyl-D-glucosamine phosphotransferase | dolichyl phosphate + UDP-N-acetyl-alpha-D-glucosamine ⇌ N-Acetyl-D-glucosaminyldiphosphodolichol + UMP | cytoplasm | - | ALG7 [YBR243C] | -
Alpha-1,2-mannosyltransferase ALG9 (EC 2.4.1.259) (EC 2.4.1.261) (Asparagine-linked glycosylation protein 9) (Dol-P-Man:Man(6)GlcNAc(2)-PP-Dol alpha-1,2-mannosyltransferase) (Dol-P-Man:Man(8)GlcNAc(2)-PP-Dol alpha-1,2-mannosyltransferase) | dolichyl D-mannosyl phosphate + G10595 ⇌ dolichyl phosphate + G10596 | cytoplasm | - | ALG9 [YNL219C] | -
Alpha-1,2-mannosyltransferase ALG9 (EC 2.4.1.259) (EC 2.4.1.261) (Asparagine-linked glycosylation protein 9) (Dol-P-Man:Man(6)GlcNAc(2)-PP-Dol alpha-1,2-mannosyltransferase) (Dol-P-Man:Man(8)GlcNAc(2)-PP-Dol alpha-1,2-mannosyltransferase) | dolichyl D-mannosyl phosphate + G10597 ⇌ dolichyl phosphate + G00007 | cytoplasm | - | ALG9 [YNL219C] | -
Dol-P-Man:Man(7)GlcNAc(2)-PP-Dol alpha-1,6-mannosyltransferase (EC 2.4.1.260) (Asparagine-linked glycosylation protein 12) (Dolichyl-P-Man:Man(7)GlcNAc(2)-PP-dolichyl-alpha-1,6-mannosyltransferase) (Extracellular mutant protein 39) (Mannosyltransferase ALG12) | dolichyl D-mannosyl phosphate + G10596 ⇌ dolichyl phosphate + G10597 | cytoplasm | - | ALG12 [YNR030W] | -
dolichyl beta-D-glucosyl phosphate:D-Man-alpha-(1->2)-D-Man-alpha-(1->2)-D-Man-alpha-(1->3)-[D-Man-alpha-(1->2)-D-Man-alpha-(1->3)-[D-Man-alpha-(1->2)-D-Man-alpha-(1->6)]-D-Man-alpha-(1->6)]-D-Man-beta-(1->4)-D-GlcNAc-beta-(1->4)-D-GlcNAc-diphosphodolichol alpha-1,3-glucosyltransferase | H+ + Dolichyl beta-D-glucosyl phosphate + G00007 ⇌ dolichyl phosphate + G10598 | cytoplasm | - | ALG6 [YOR002W] | -
Mannosyl-oligosaccharide glucosidase (EC 3.2.1.106) (Processing A-glucosidase I) (Glucosidase I) | H2O + G00009 ⇌ G00171 + D-glucose | cytoplasm | - | CWH41 [YGL027C] | -
Initiation-specific alpha-1,6-mannosyltransferase (EC 2.4.1.232) (Outer chain elongation protein 1) | GDP-alpha-D-mannose + G10694 ⇌ H+ + GDP + G01813 | cytoplasm | - | OCH1 [YGL038C] | -

Subsystem: N-glycan biosynthesis